SRR22360833_bin.5 (ParkinsonLab/Chicken_microbiome): starch biosynthesis
Organism: an organism or community that the file does not name
4 reactions and 1 gene.
The model file names no subsystems; reactions are grouped by the subsystem or pathway that their identifiers have in BiGG, VMH, KEGG or MetaCyc, so a group may be only a fragment of its pathway.

- D-glucose-6-phosphate ⇌ D-fructose-6-phosphate in the cytosol. D-glucose-6-phosphate aldose-ketose-isomerase (EC 5.3.1.9), encoded by k141_132894_1088_2110.
- beta-D-Glucose 6-phosphate ⇌ D-fructose-6-phosphate in the cytosol. beta-D-Glucose 6-phosphate ketol-isomerase (EC 5.3.1.9), encoded by k141_132894_1088_2110.
- D-glucose-6-phosphate ⇌ beta-D-Glucose 6-phosphate in the cytosol. alpha-D-Glucose 6-phosphate ketol-isomerase (EC 5.3.1.9), encoded by k141_132894_1088_2110.
- 6-O-phosphonato-alpha-D-glucopyranose ⇌ 6-O-phosphonato-beta-D-fructofuranose in the cytosol. alpha-D-Glucose 6-phosphate ketol-isomerase (EC 5.3.1.9), encoded by k141_132894_1088_2110.